One subsystem of Lactobacillus brevis strain G430 (Tjmoutinho/Lactobacillus), a genome-scale metabolic model of Levilactobacillus brevis: 5 reactions and 5 genes.
The model file names no subsystems; reactions are grouped by the subsystem or pathway that their identifiers have in BiGG, VMH, KEGG or MetaCyc, so a group may be only a fragment of its pathway.

1. ATP:D-glyceraldehyde 3-phosphotransferase, EC 2.7.1.28
   ATP + D-Glyceraldehyde ⇌ ADP + H+ + Glyceraldehyde3-phosphate  (cytosol)
   Genes: 1580_._129_._peg_._93

2. D-Glucitol:NAD+ 2-oxidoreductase, EC 1.1.1.124, 1.1.1.138, 1.1.1.14
   NAD + Sorbitol ⇌ NADH + H+ + D-Fructose  (cytosol)
   Genes: 1580_._129_._peg_._2571

3. ATP:D-fructose 1-phosphotransferase, EC 2.7.1.3
   ATP + D-Fructose ⇌ ADP + H+ + D-fructose-1-phosphate  (cytosol)
   Genes: 1580_._129_._peg_._1967

4. ATP:D-fructose-1-phosphate 6-phosphotransferase, EC 2.7.1.56
   ATP + D-fructose-1-phosphate ⇌ ADP + H+ + D-fructose-1,6-bisphosphate  (cytosol)
   Genes: 1580_._129_._peg_._2544

5. L-Rhamnulose-1-phosphate lactaldehyde-lyase, EC 4.1.2.19
   L-Rhamnulose 1-phosphate ⇌ Glycerone-phosphate + L-Lactaldehyde  (cytosol)
   Genes: 1580_._129_._peg_._571

Subsystem: Fructose and mannose metabolism